De Novo Triacylglycerol Biosynthesis TG(20:0/i-12:0/18:0) (SMP0034077, PW034979)

Organism: Homo sapiens
Category: Metabolite Pathway / Metabolic

Summary:
A triglyceride (TG, triacylglycerol, TAG, or triacylglyceride) is an ester derived from glycerol and three fatty acids. Triglycerides are the main constituents of body fat in humans and other animals, as well as vegetable fat. They are also present in the blood to enable the bidirectional transference of adipose fat and blood glucose from the liver, and are a major component of human skin oils. (Wikipedia) De novo biosynthesis of triglycerides is also known as the phosphatidic acid pathway, and it is mainly associated with the liver and adipose tissue. All membrane-localized enzymes are coloured dark green in the image. First, dihydroxyacetone phosphate (or glycerone phosphate) from glycolysis is used by the cytosolic enzyme glycerol-3-phosphate dehydrogenase [NAD(+)] to synthesize sn-glycerol 3-phosphate. Second, the mitochondrial outer membrane enzyme glycerol-3-phosphate acyltransferase esterifies an acyl-group to the sn-1 position of sn-glycerol 3-phosphate to form 1-acyl-sn-glycerol 3-phosphate (lysophosphatidic acid or LPA). The next three steps are localized to the endoplasmic reticulum membrane. The enzyme 1-acyl-sn-glycerol-3-phosphate acyltransferase converts LPA into phosphatidic acid (1,2-diacyl-sn-glycerol 3-phosphate) by esterifying an acyl-group to the sn-2 position of the glycerol backbone. Next, magnesium-dependent phosphatidate phosphatase catalyzes the conversion of phosphatidic acid into diacylglycerol. Last, the enzyme diacylglycerol O-acyltransferase synthesizes triacylglycerol from diacylglycerol and a fatty acyl-CoA.

Proteins:
Glycerol-3-phosphate acyltransferase 1, mitochondrial (GPAM, Q9HCL2); Glycerol-3-phosphate dehydrogenase [NAD(+)], cytoplasmic (GPD1, P21695); 1-acyl-sn-glycerol-3-phosphate acyltransferase alpha (AGPAT1, Q99943); Diacylglycerol O-acyltransferase 1 (DGAT1, O75907); Phosphatidate phosphatase LPIN1 (LPIN1, Q14693)

Metabolites:
Coenzyme A; DG(20:0/i-12:0/0:0); Dihydroxyacetone phosphate; Eicosanoyl-CoA; Glycerol 3-phosphate; Hydrogen Ion; Isododecanoyl-CoA; LPA(20:0/0:0); NAD; NADH; PA(20:0/i-12:0); Phosphate; Stearoyl-CoA; TG(20:0/i-12:0/18:0); Water

Reactions and transport:
1. NADH + Dihydroxyacetone phosphate + Hydrogen Ion => NAD + Glycerol 3-phosphate; catalyst: Glycerol-3-phosphate dehydrogenase [NAD(+)], cytoplasmic (GPD1)
2. Eicosanoyl-CoA + Glycerol 3-phosphate => Coenzyme A + LPA(20:0/0:0); catalyst: Glycerol-3-phosphate acyltransferase 1, mitochondrial (GPAM)
3. LPA(20:0/0:0) + Isododecanoyl-CoA => Coenzyme A + PA(20:0/i-12:0); catalyst: 1-acyl-sn-glycerol-3-phosphate acyltransferase alpha (AGPAT1)
4. Water + PA(20:0/i-12:0) => DG(20:0/i-12:0/0:0) + Phosphate; catalyst: Phosphatidate phosphatase LPIN1 (LPIN1)
5. DG(20:0/i-12:0/0:0) + Stearoyl-CoA => Coenzyme A + TG(20:0/i-12:0/18:0); catalyst: Diacylglycerol O-acyltransferase 1 (DGAT1)

Linked pathways:
Glycolysis via Dihydroxyacetone phosphate

References:
PMID 18238778, PMID 21873652, PMID 16214399, PMID 8944226, PMID 24549054, PMID 7772607, PMID 14702039, PMID 17974005